Model Exported from COBRA Toolbox (emilpaulitz/PCM): Glycolysis / Gluconeogenesis
Organism: an organism or community that the file does not name
25 reactions and 14 genes.

- Adenosine 5-diphosphate + Phosphoenolpyruvate + H+, proton → Adenosine 5-triphosphate + Pyruvate in the chloroplast. Pyr kinase (EC 2.7.1.40), encoded by ATBay_0_1G39170 and ATBay_0_3G32240. KEGG R00200.
- H2O, water + Adenosine 5-triphosphate + Pyruvate → Adenosine 5-monophosphate + Orthophosphate + Phosphoenolpyruvate + 2 H+, proton in the chloroplast. ATP:pyruvate,water phosphotransferase, no gene assigned. Evidence and GPR from Uniprot or BRENDA
- Adenosine 5-diphosphate + Phosphoenolpyruvate + H+, proton → Adenosine 5-triphosphate + Pyruvate in the chloroplast. Pyr kinase (EC 2.7.1.40), encoded by ATBay_0_3G32240 and ATBay_0_5G51600. KEGG R00200.
- Adenosine 5-triphosphate + H+, proton + D-Fructose 6-phosphate → Adenosine 5-diphosphate + Fructose 1,6-bisphosphate in the chloroplast. ATP:D-fructose-6-phosphate 1-phosphotransferase (EC 2.7.1.11), encoded by ATBay_0_2G22310.
- Adenosine 5-triphosphate + H+, proton + D-Fructose 6-phosphate → Adenosine 5-diphosphate + Fructose 1,6-bisphosphate in the chloroplast. ATP:D-fructose-6-phosphate 1-phosphotransferase (EC 2.7.1.11), encoded by ATBay_0_5G60220.
- 2 Pyruvate + H+, proton → 2-Acetolactate + CO2, carbon dioxide in the chloroplast. pyruvate:pyruvate acetaldehydetransferase (decarboxylating); (EC 2.2.1.6), encoded by ATBay_0_3G44550.
- NADH + Pyruvate + 2 H+, proton → (S)-Lactate + NAD+ in the chloroplast. (S)-lactate:NAD+ oxidoreductase (reversible), no gene assigned. Evidence and GPR from Uniprot or BRENDA
- (S)-Lactate + NAD+ → NADH + Pyruvate + 2 H+, proton in the chloroplast. (S)-lactate:NAD+ oxidoreductase, no gene assigned. Evidence and GPR from Uniprot or BRENDA
- 2 H+, proton + Glucose 1-phosphate → alpha-D-Glucose 6-phosphate in the chloroplast. alpha-D-Glucose 1-phosphate 1,6-phosphomutase (EC 5.4.2.2), encoded by ATBay_0_5G50540.
- alpha-D-Glucose 6-phosphate → 2 H+, proton + Glucose 1-phosphate in the chloroplast. alpha-D-Glucose 1-phosphate 1,6-phosphomutase (reversible) (EC 5.4.2.2), encoded by ATBay_0_5G50540.
- H2O, water + Phosphoenolpyruvate → 2-Phosphoglycerate in the chloroplast. 2-phospho-D-glycerate hydro-lyase (phosphoenolpyruvate-forming) (reversible) (EC 4.2.1.11), encoded by ATBay_0_1G66680.
- 2-Phosphoglycerate → H2O, water + Phosphoenolpyruvate in the chloroplast. 2-phospho-D-glycerate hydro-lyase (phosphoenolpyruvate-forming) (EC 4.2.1.11), encoded by ATBay_0_1G66680.
- 2-Phosphoglycerate → 3-Phosphoglycerate in the chloroplast. D-phosphoglycerate 2,3-phosphomutase (EC 5.4.2.11), encoded by ATBay_0_1G30770.
- 3-Phosphoglycerate → 2-Phosphoglycerate in the chloroplast. D-phosphoglycerate 2,3-phosphomutase (reversible) (EC 5.4.2.11), encoded by ATBay_0_1G30770.
- 2-Phosphoglycerate → 3-Phosphoglycerate in the chloroplast. D-phosphoglycerate 2,3-phosphomutase (EC 5.4.2.11), encoded by ATBay_0_1G70410.
- 3-Phosphoglycerate → 2-Phosphoglycerate in the chloroplast. D-phosphoglycerate 2,3-phosphomutase (reversible) (EC 5.4.2.11), encoded by ATBay_0_1G70410.
- ThPP, Thiamine pyrophosphate + Acetaldehyde → 2-(alpha-Hydroxyethyl)thiamine diphosphate in the chloroplast. rxn00544, no gene assigned. Evidence and GPR from Uniprot or BRENDA
- 2-(alpha-Hydroxyethyl)thiamine diphosphate + Enzyme N6-(lipoyl)lysine → ThPP, Thiamine pyrophosphate + (R)-N6-(S8-acetyldihydrolipoyl)-L-lysine residue in the chloroplast. 2-(alpha-Hydroxyethyl)thiamine diphosphate:lipoamide (EC 1.2.4.1), encoded by ATBay_0_1G10080.
- ThPP, Thiamine pyrophosphate + (R)-N6-(S8-acetyldihydrolipoyl)-L-lysine residue → 2-(alpha-Hydroxyethyl)thiamine diphosphate + Enzyme N6-(lipoyl)lysine in the chloroplast. (reversible) (EC 1.2.4.1), encoded by ATBay_0_1G10080.
- 2-(alpha-Hydroxyethyl)thiamine diphosphate + Enzyme N6-(lipoyl)lysine → ThPP, Thiamine pyrophosphate + (R)-N6-(S8-acetyldihydrolipoyl)-L-lysine residue in the chloroplast. 2-(alpha-Hydroxyethyl)thiamine diphosphate:lipoamide (EC 1.2.4.1), encoded by ATBay_0_1G37080.
- ThPP, Thiamine pyrophosphate + (R)-N6-(S8-acetyldihydrolipoyl)-L-lysine residue → 2-(alpha-Hydroxyethyl)thiamine diphosphate + Enzyme N6-(lipoyl)lysine in the chloroplast. (reversible) (EC 1.2.4.1), encoded by ATBay_0_1G37080.
- 2-(alpha-Hydroxyethyl)thiamine diphosphate + Enzyme N6-(lipoyl)lysine → ThPP, Thiamine pyrophosphate + (R)-N6-(S8-acetyldihydrolipoyl)-L-lysine residue in the chloroplast. 2-(alpha-Hydroxyethyl)thiamine diphosphate:lipoamide (EC 1.2.4.1), encoded by ATBay_0_2G33920.
- ThPP, Thiamine pyrophosphate + (R)-N6-(S8-acetyldihydrolipoyl)-L-lysine residue → 2-(alpha-Hydroxyethyl)thiamine diphosphate + Enzyme N6-(lipoyl)lysine in the chloroplast. (reversible) (EC 1.2.4.1), encoded by ATBay_0_2G33920.
- Glyceraldehyde 3-phosphate → glycerone phosphate in the chloroplast. D-glyceraldehyde-3-phosphate aldose-ketose-isomerase (EC 5.3.1.1), encoded by ATBay_0_2G21140.
- glycerone phosphate → Glyceraldehyde 3-phosphate in the chloroplast. D-glyceraldehyde-3-phosphate aldose-ketose-isomerase (reversible) (EC 5.3.1.1), encoded by ATBay_0_2G21140.

Genes: ATBay_0_1G39170, ATBay_0_3G32240, ATBay_0_5G51600, ATBay_0_3G44550, ATBay_0_1G66680, ATBay_0_2G22310, ATBay_0_5G60220, ATBay_0_5G50540, ATBay_0_2G21140, ATBay_0_1G30770, ATBay_0_1G70410, ATBay_0_1G10080, ATBay_0_1G37080, ATBay_0_2G33920